OptFlux repository model iMB745: Aminosugars metabolism
Organism: Methanosarcina acetivorans C2A
1 reaction and 3 genes.
The model file names no subsystems; reactions are grouped by the subsystem or pathway that their identifiers have in BiGG, VMH, KEGG or MetaCyc, so a group may be only a fragment of its pathway.

1. UDP N acetylglucosamine 4 epimerase (UAG4E), EC 5.1.3.2, 5.1.3.7
   uacgam <=> udpacgal  (cytoplasm)
   Genes: MA_RS06165 [MA1185] or MA_RS23290 [MA4460] or MA_RS23310 [MA4464]